modelKMX_Insulin (edkerk/pcSecYeastSpecies): Transport (part 86 of 103)
Organism: an organism or community that the file does not name
21468 reactions and 269 genes.
The model file names no subsystems; reactions are grouped by the subsystem or pathway that their identifiers have in BiGG, VMH, KEGG or MetaCyc, so a group may be only a fragment of its pathway.

reaction | equation | compartment | EC | gene rule | PMID
diffusion: L-tyrosine [e]<=>[c] | L-tyrosine [extracellular] → L-tyrosine [cytoplasm] | several | - | KLMA_10008 | -
diffusion: L-tyrosine [e]<=>[c] | L-tyrosine [extracellular] → L-tyrosine [cytoplasm] | several | - | KLMA_10010 | -
diffusion: L-tyrosine [e]<=>[c] | L-tyrosine [extracellular] → L-tyrosine [cytoplasm] | several | - | KLMA_40087 | -
diffusion: L-tyrosine [e]<=>[c] | L-tyrosine [extracellular] → L-tyrosine [cytoplasm] | several | - | KLMA_40627 | -
diffusion: L-tyrosine [e]<=>[c] | L-tyrosine [extracellular] → L-tyrosine [cytoplasm] | several | - | KLMA_30001 | -
diffusion: L-tyrosine [e]<=>[c] | L-tyrosine [extracellular] → L-tyrosine [cytoplasm] | several | - | KLMA_50001 | -
diffusion: L-tyrosine [e]<=>[c] | L-tyrosine [extracellular] → L-tyrosine [cytoplasm] | several | - | KLMA_60558 | -
diffusion: L-tyrosine [e]<=>[c] | L-tyrosine [extracellular] → L-tyrosine [cytoplasm] | several | - | KLMA_70001 | -
active diffusion: L-valine [c]=>[e] | ATP [cytoplasm] + H2O [cytoplasm] + L-valine [cytoplasm] → H+ [cytoplasm] + ADP [cytoplasm] + phosphate [cytoplasm] + L-valine [extracellular] | several | - | KLMA_20471 | -
active diffusion: L-valine [e]=>[c] | ATP [cytoplasm] + H2O [cytoplasm] + L-valine [extracellular] → H+ [cytoplasm] + ADP [cytoplasm] + phosphate [cytoplasm] + L-valine [cytoplasm] | several | - | KLMA_10655 | -
active diffusion: L-valine [c]=>[e] | ATP [cytoplasm] + H2O [cytoplasm] + L-valine [cytoplasm] → H+ [cytoplasm] + ADP [cytoplasm] + phosphate [cytoplasm] + L-valine [extracellular] | several | - | KLMA_10655 | -
active diffusion: L-valine [e]=>[c] | ATP [cytoplasm] + H2O [cytoplasm] + L-valine [extracellular] → H+ [cytoplasm] + ADP [cytoplasm] + phosphate [cytoplasm] + L-valine [cytoplasm] | several | - | KLMA_40244 | -
active diffusion: L-valine [c]=>[e] | ATP [cytoplasm] + H2O [cytoplasm] + L-valine [cytoplasm] → H+ [cytoplasm] + ADP [cytoplasm] + phosphate [cytoplasm] + L-valine [extracellular] | several | - | KLMA_40244 | -
active diffusion: L-valine [e]=>[c] | ATP [cytoplasm] + H2O [cytoplasm] + L-valine [extracellular] → H+ [cytoplasm] + ADP [cytoplasm] + phosphate [cytoplasm] + L-valine [cytoplasm] | several | - | KLMA_40245 | -
active diffusion: L-valine [c]=>[e] | ATP [cytoplasm] + H2O [cytoplasm] + L-valine [cytoplasm] → H+ [cytoplasm] + ADP [cytoplasm] + phosphate [cytoplasm] + L-valine [extracellular] | several | - | KLMA_40245 | -
active diffusion: L-valine [e]=>[c] | ATP [cytoplasm] + H2O [cytoplasm] + L-valine [extracellular] → H+ [cytoplasm] + ADP [cytoplasm] + phosphate [cytoplasm] + L-valine [cytoplasm] | several | - | KLMA_10653 | -
active diffusion: L-valine [c]=>[e] | ATP [cytoplasm] + H2O [cytoplasm] + L-valine [cytoplasm] → H+ [cytoplasm] + ADP [cytoplasm] + phosphate [cytoplasm] + L-valine [extracellular] | several | - | KLMA_10653 | -
symport: H+, L-valine [e]=>[c] | H+ [extracellular] + L-valine [extracellular] → H+ [cytoplasm] + L-valine [cytoplasm] | several | - | KLMA_50040 | -
antiport: H+ vs L-valine [e]<=>[c] | L-valine [cytoplasm] + H+ [extracellular] → H+ [cytoplasm] + L-valine [extracellular] | several | - | KLMA_30001 | -
symport: H+, L-valine [e]=>[c] | H+ [extracellular] + L-valine [extracellular] → H+ [cytoplasm] + L-valine [cytoplasm] | several | - | KLMA_20833 | -
antiport: H+ vs L-valine [e]<=>[c] | L-valine [cytoplasm] + H+ [extracellular] → H+ [cytoplasm] + L-valine [extracellular] | several | - | KLMA_50001 | -
symport: H+, L-valine [e]=>[c] | H+ [extracellular] + L-valine [extracellular] → H+ [cytoplasm] + L-valine [cytoplasm] | several | - | KLMA_50637 | -
antiport: H+ vs L-valine [e]<=>[c] | L-valine [cytoplasm] + H+ [extracellular] → H+ [cytoplasm] + L-valine [extracellular] | several | - | KLMA_60558 | -
symport: H+, L-valine [e]=>[c] | H+ [extracellular] + L-valine [extracellular] → H+ [cytoplasm] + L-valine [cytoplasm] | several | - | KLMA_10106 | -
antiport: H+ vs L-valine [e]<=>[c] | L-valine [cytoplasm] + H+ [extracellular] → H+ [cytoplasm] + L-valine [extracellular] | several | - | KLMA_70001 | -
symport: H+, L-valine [e]=>[c] | H+ [extracellular] + L-valine [extracellular] → H+ [cytoplasm] + L-valine [cytoplasm] | several | - | KLMA_60074 | -
antiport: H+ vs L-valine [e]<=>[c] | L-valine [cytoplasm] + H+ [extracellular] → H+ [cytoplasm] + L-valine [extracellular] | several | - | KLMA_20366 | -
symport: H+, L-valine [e]=>[c] | H+ [extracellular] + L-valine [extracellular] → H+ [cytoplasm] + L-valine [cytoplasm] | several | - | KLMA_10394 | -
antiport: H+ vs L-valine [e]<=>[c] | L-valine [cytoplasm] + H+ [extracellular] → H+ [cytoplasm] + L-valine [extracellular] | several | - | KLMA_30073 | -
symport: H+, L-valine [e]=>[c] | H+ [extracellular] + L-valine [extracellular] → H+ [cytoplasm] + L-valine [cytoplasm] | several | - | KLMA_10071 | -
antiport: H+ vs L-valine [e]<=>[c] | L-valine [cytoplasm] + H+ [extracellular] → H+ [cytoplasm] + L-valine [extracellular] | several | - | KLMA_50233 | -
symport: H+, L-valine [e]=>[c] | H+ [extracellular] + L-valine [extracellular] → H+ [cytoplasm] + L-valine [cytoplasm] | several | - | KLMA_80054 | -
antiport: H+ vs L-valine [e]<=>[c] | L-valine [cytoplasm] + H+ [extracellular] → H+ [cytoplasm] + L-valine [extracellular] | several | - | KLMA_50232 | -
symport: H+, L-valine [e]=>[c] | H+ [extracellular] + L-valine [extracellular] → H+ [cytoplasm] + L-valine [cytoplasm] | several | - | KLMA_30509 | -
antiport: H+ vs L-valine [e]<=>[c] | L-valine [cytoplasm] + H+ [extracellular] → H+ [cytoplasm] + L-valine [extracellular] | several | - | KLMA_10532 | -
symport: H+, L-valine [e]=>[c] | H+ [extracellular] + L-valine [extracellular] → H+ [cytoplasm] + L-valine [cytoplasm] | several | - | KLMA_10107 | -
antiport: H+ vs L-valine [e]<=>[c] | L-valine [cytoplasm] + H+ [extracellular] → H+ [cytoplasm] + L-valine [extracellular] | several | - | KLMA_40096 | -
symport: H+, L-valine [e]=>[c] | H+ [extracellular] + L-valine [extracellular] → H+ [cytoplasm] + L-valine [cytoplasm] | several | - | KLMA_30073 | -
antiport: H+ vs L-valine [e]<=>[c] | L-valine [cytoplasm] + H+ [extracellular] → H+ [cytoplasm] + L-valine [extracellular] | several | - | KLMA_80174 | -
symport: H+, L-valine [e]=>[c] | H+ [extracellular] + L-valine [extracellular] → H+ [cytoplasm] + L-valine [cytoplasm] | several | - | KLMA_70214 | -
antiport: H+ vs L-valine [e]<=>[c] | L-valine [cytoplasm] + H+ [extracellular] → H+ [cytoplasm] + L-valine [extracellular] | several | - | KLMA_20544 | -
symport: H+, L-valine [e]=>[c] | H+ [extracellular] + L-valine [extracellular] → H+ [cytoplasm] + L-valine [cytoplasm] | several | - | KLMA_80416 | -
antiport: H+ vs L-valine [e]<=>[c] | L-valine [cytoplasm] + H+ [extracellular] → H+ [cytoplasm] + L-valine [extracellular] | several | - | KLMA_20151 | -
symport: H+, L-valine [e]=>[c] | H+ [extracellular] + L-valine [extracellular] → H+ [cytoplasm] + L-valine [cytoplasm] | several | - | KLMA_30017 | -
antiport: H+ vs L-valine [e]<=>[c] | L-valine [cytoplasm] + H+ [extracellular] → H+ [cytoplasm] + L-valine [extracellular] | several | - | KLMA_40084 | -
symport: H+, L-valine [e]=>[c] | H+ [extracellular] + L-valine [extracellular] → H+ [cytoplasm] + L-valine [cytoplasm] | several | - | KLMA_60221 | -
antiport: H+ vs L-valine [e]<=>[c] | L-valine [cytoplasm] + H+ [extracellular] → H+ [cytoplasm] + L-valine [extracellular] | several | - | KLMA_50139 | -
symport: H+, L-valine [e]=>[c] | H+ [extracellular] + L-valine [extracellular] → H+ [cytoplasm] + L-valine [cytoplasm] | several | - | KLMA_50232 | -
antiport: H+ vs L-valine [e]<=>[c] | L-valine [cytoplasm] + H+ [extracellular] → H+ [cytoplasm] + L-valine [extracellular] | several | - | KLMA_40123 | -
symport: H+, L-valine [e]=>[c] | H+ [extracellular] + L-valine [extracellular] → H+ [cytoplasm] + L-valine [cytoplasm] | several | - | KLMA_30352 | -
antiport: H+ vs L-valine [e]<=>[c] | L-valine [cytoplasm] + H+ [extracellular] → H+ [cytoplasm] + L-valine [extracellular] | several | - | KLMA_60074 | -
symport: H+, L-valine [e]=>[c] | H+ [extracellular] + L-valine [extracellular] → H+ [cytoplasm] + L-valine [cytoplasm] | several | - | KLMA_50507 | -
antiport: H+ vs L-valine [e]<=>[c] | L-valine [cytoplasm] + H+ [extracellular] → H+ [cytoplasm] + L-valine [extracellular] | several | - | KLMA_10789 | -
symport: H+, L-valine [e]=>[c] | H+ [extracellular] + L-valine [extracellular] → H+ [cytoplasm] + L-valine [cytoplasm] | several | - | KLMA_10532 | -
antiport: H+ vs L-valine [e]<=>[c] | L-valine [cytoplasm] + H+ [extracellular] → H+ [cytoplasm] + L-valine [extracellular] | several | - | KLMA_10394 | -
symport: H+, L-valine [e]=>[c] | H+ [extracellular] + L-valine [extracellular] → H+ [cytoplasm] + L-valine [cytoplasm] | several | - | KLMA_10386 | -
antiport: H+ vs L-valine [e]<=>[c] | L-valine [cytoplasm] + H+ [extracellular] → H+ [cytoplasm] + L-valine [extracellular] | several | - | KLMA_10071 | -
symport: H+, L-valine [e]=>[c] | H+ [extracellular] + L-valine [extracellular] → H+ [cytoplasm] + L-valine [cytoplasm] | several | - | KLMA_70384 | -
antiport: H+ vs L-valine [e]<=>[c] | L-valine [cytoplasm] + H+ [extracellular] → H+ [cytoplasm] + L-valine [extracellular] | several | - | KLMA_80054 | -
symport: H+, L-valine [e]=>[c] | H+ [extracellular] + L-valine [extracellular] → H+ [cytoplasm] + L-valine [cytoplasm] | several | - | KLMA_80006 | -
antiport: H+ vs L-valine [e]<=>[c] | L-valine [cytoplasm] + H+ [extracellular] → H+ [cytoplasm] + L-valine [extracellular] | several | - | KLMA_80071 | -
symport: H+, L-valine [e]=>[c] | H+ [extracellular] + L-valine [extracellular] → H+ [cytoplasm] + L-valine [cytoplasm] | several | - | KLMA_10102 | -
antiport: H+ vs L-valine [e]<=>[c] | L-valine [cytoplasm] + H+ [extracellular] → H+ [cytoplasm] + L-valine [extracellular] | several | - | KLMA_10009 | -
symport: H+, L-valine [e]=>[c] | H+ [extracellular] + L-valine [extracellular] → H+ [cytoplasm] + L-valine [cytoplasm] | several | - | KLMA_80007 | -
diffusion: L-valine [e]<=>[c] | L-valine [cytoplasm] → L-valine [extracellular] | several | - | KLMA_10311 | -
symport: H+, L-valine [e]=>[c] | H+ [extracellular] + L-valine [extracellular] → H+ [cytoplasm] + L-valine [cytoplasm] | several | - | KLMA_60557 | -
symport: H+, L-valine [e]=>[c] | H+ [extracellular] + L-valine [extracellular] → H+ [cytoplasm] + L-valine [cytoplasm] | several | - | KLMA_70424 | -
symport: H+, L-valine [e]=>[c] | H+ [extracellular] + L-valine [extracellular] → H+ [cytoplasm] + L-valine [cytoplasm] | several | - | KLMA_80233 | -
symport: H+, L-valine [e]=>[c] | H+ [extracellular] + L-valine [extracellular] → H+ [cytoplasm] + L-valine [cytoplasm] | several | - | KLMA_70152 | -
symport: H+, L-valine [e]=>[c] | H+ [extracellular] + L-valine [extracellular] → H+ [cytoplasm] + L-valine [cytoplasm] | several | - | KLMA_80122 | -
symport: H+, L-valine [e]=>[c] | H+ [extracellular] + L-valine [extracellular] → H+ [cytoplasm] + L-valine [cytoplasm] | several | - | KLMA_40123 | -
symport: H+, L-valine [e]=>[c] | H+ [extracellular] + L-valine [extracellular] → H+ [cytoplasm] + L-valine [cytoplasm] | several | - | KLMA_10005 | -
antiport: H+ vs L-valine [e]<=>[c] | H+ [cytoplasm] + L-valine [extracellular] → L-valine [cytoplasm] + H+ [extracellular] | several | - | KLMA_30001 | -
antiport: H+ vs L-valine [e]<=>[c] | H+ [cytoplasm] + L-valine [extracellular] → L-valine [cytoplasm] + H+ [extracellular] | several | - | KLMA_50001 | -
antiport: H+ vs L-valine [e]<=>[c] | H+ [cytoplasm] + L-valine [extracellular] → L-valine [cytoplasm] + H+ [extracellular] | several | - | KLMA_60558 | -
antiport: H+ vs L-valine [e]<=>[c] | H+ [cytoplasm] + L-valine [extracellular] → L-valine [cytoplasm] + H+ [extracellular] | several | - | KLMA_70001 | -
antiport: H+ vs L-valine [e]<=>[c] | H+ [cytoplasm] + L-valine [extracellular] → L-valine [cytoplasm] + H+ [extracellular] | several | - | KLMA_20366 | -
antiport: H+ vs L-valine [e]<=>[c] | H+ [cytoplasm] + L-valine [extracellular] → L-valine [cytoplasm] + H+ [extracellular] | several | - | KLMA_30073 | -
antiport: H+ vs L-valine [e]<=>[c] | H+ [cytoplasm] + L-valine [extracellular] → L-valine [cytoplasm] + H+ [extracellular] | several | - | KLMA_50233 | -
antiport: H+ vs L-valine [e]<=>[c] | H+ [cytoplasm] + L-valine [extracellular] → L-valine [cytoplasm] + H+ [extracellular] | several | - | KLMA_50232 | -
antiport: H+ vs L-valine [e]<=>[c] | H+ [cytoplasm] + L-valine [extracellular] → L-valine [cytoplasm] + H+ [extracellular] | several | - | KLMA_10532 | -
antiport: H+ vs L-valine [e]<=>[c] | H+ [cytoplasm] + L-valine [extracellular] → L-valine [cytoplasm] + H+ [extracellular] | several | - | KLMA_40096 | -
antiport: H+ vs L-valine [e]<=>[c] | H+ [cytoplasm] + L-valine [extracellular] → L-valine [cytoplasm] + H+ [extracellular] | several | - | KLMA_80174 | -
antiport: H+ vs L-valine [e]<=>[c] | H+ [cytoplasm] + L-valine [extracellular] → L-valine [cytoplasm] + H+ [extracellular] | several | - | KLMA_20544 | -
antiport: H+ vs L-valine [e]<=>[c] | H+ [cytoplasm] + L-valine [extracellular] → L-valine [cytoplasm] + H+ [extracellular] | several | - | KLMA_20151 | -
antiport: H+ vs L-valine [e]<=>[c] | H+ [cytoplasm] + L-valine [extracellular] → L-valine [cytoplasm] + H+ [extracellular] | several | - | KLMA_40084 | -
antiport: H+ vs L-valine [e]<=>[c] | H+ [cytoplasm] + L-valine [extracellular] → L-valine [cytoplasm] + H+ [extracellular] | several | - | KLMA_50139 | -
antiport: H+ vs L-valine [e]<=>[c] | H+ [cytoplasm] + L-valine [extracellular] → L-valine [cytoplasm] + H+ [extracellular] | several | - | KLMA_40123 | -
antiport: H+ vs L-valine [e]<=>[c] | H+ [cytoplasm] + L-valine [extracellular] → L-valine [cytoplasm] + H+ [extracellular] | several | - | KLMA_60074 | -
antiport: H+ vs L-valine [e]<=>[c] | H+ [cytoplasm] + L-valine [extracellular] → L-valine [cytoplasm] + H+ [extracellular] | several | - | KLMA_10789 | -
antiport: H+ vs L-valine [e]<=>[c] | H+ [cytoplasm] + L-valine [extracellular] → L-valine [cytoplasm] + H+ [extracellular] | several | - | KLMA_10394 | -
antiport: H+ vs L-valine [e]<=>[c] | H+ [cytoplasm] + L-valine [extracellular] → L-valine [cytoplasm] + H+ [extracellular] | several | - | KLMA_10071 | -
antiport: H+ vs L-valine [e]<=>[c] | H+ [cytoplasm] + L-valine [extracellular] → L-valine [cytoplasm] + H+ [extracellular] | several | - | KLMA_80054 | -
antiport: H+ vs L-valine [e]<=>[c] | H+ [cytoplasm] + L-valine [extracellular] → L-valine [cytoplasm] + H+ [extracellular] | several | - | KLMA_80071 | -
antiport: H+ vs L-valine [e]<=>[c] | H+ [cytoplasm] + L-valine [extracellular] → L-valine [cytoplasm] + H+ [extracellular] | several | - | KLMA_10009 | -
diffusion: L-valine [e]<=>[c] | L-valine [extracellular] → L-valine [cytoplasm] | several | - | KLMA_10311 | -
active diffusion: laurate [c]=>[e] | ATP [cytoplasm] + H2O [cytoplasm] + laurate [cytoplasm] → H+ [cytoplasm] + ADP [cytoplasm] + phosphate [cytoplasm] + laurate [extracellular] | several | - | KLMA_20644 | -
antiport: H+ vs laurate [e]<=>[c] | H+ [cytoplasm] + laurate [extracellular] → laurate [cytoplasm] + H+ [extracellular] | several | - | KLMA_40084 | -
active diffusion: laurate [c]=>[e] | ATP [cytoplasm] + H2O [cytoplasm] + laurate [cytoplasm] → H+ [cytoplasm] + ADP [cytoplasm] + phosphate [cytoplasm] + laurate [extracellular] | several | - | KLMA_50118 | -
antiport: H+ vs laurate [e]<=>[c] | H+ [cytoplasm] + laurate [extracellular] → laurate [cytoplasm] + H+ [extracellular] | several | - | KLMA_50139 | -
active diffusion: laurate [c]=>[e] | ATP [cytoplasm] + H2O [cytoplasm] + laurate [cytoplasm] → H+ [cytoplasm] + ADP [cytoplasm] + phosphate [cytoplasm] + laurate [extracellular] | several | - | KLMA_70191 | -
diffusion: laurate [e]<=>[c] | laurate [extracellular] → laurate [cytoplasm] | several | - | KLMA_20691 | -
active diffusion: laurate [c]=>[e] | ATP [cytoplasm] + H2O [cytoplasm] + laurate [cytoplasm] → H+ [cytoplasm] + ADP [cytoplasm] + phosphate [cytoplasm] + laurate [extracellular] | several | - | KLMA_10710 | -
diffusion: laurate [e]<=>[c] | laurate [extracellular] → laurate [cytoplasm] | several | - | KLMA_60040 | -
active diffusion: laurate [c]=>[e] | ATP [cytoplasm] + H2O [cytoplasm] + laurate [cytoplasm] → H+ [cytoplasm] + ADP [cytoplasm] + phosphate [cytoplasm] + laurate [extracellular] | several | - | KLMA_50290 | -
diffusion: laurate [e]<=>[c] | laurate [extracellular] → laurate [cytoplasm] | several | - | KLMA_20423 | -
antiport: H+ vs laurate [e]<=>[c] | laurate [cytoplasm] + H+ [extracellular] → H+ [cytoplasm] + laurate [extracellular] | several | - | KLMA_40084 | -
diffusion: laurate [e]<=>[c] | laurate [extracellular] → laurate [cytoplasm] | several | - | KLMA_20459 | -
antiport: H+ vs laurate [e]<=>[c] | laurate [cytoplasm] + H+ [extracellular] → H+ [cytoplasm] + laurate [extracellular] | several | - | KLMA_50139 | -
diffusion: laurate [e]<=>[c] | laurate [extracellular] → laurate [cytoplasm] | several | - | KLMA_80367 | -
diffusion: laurate [e]<=>[c] | laurate [cytoplasm] → laurate [extracellular] | several | - | KLMA_20691 | -
diffusion: laurate [e]<=>[c] | laurate [extracellular] → laurate [cytoplasm] | several | - | KLMA_50592 | -
diffusion: laurate [e]<=>[c] | laurate [cytoplasm] → laurate [extracellular] | several | - | KLMA_60040 | -
diffusion: laurate [e]<=>[c] | laurate [extracellular] → laurate [cytoplasm] | several | - | KLMA_10712 | -
diffusion: laurate [e]<=>[c] | laurate [cytoplasm] → laurate [extracellular] | several | - | KLMA_20423 | -
diffusion: laurate [e]<=>[c] | laurate [extracellular] → laurate [cytoplasm] | several | - | KLMA_50274 | -
diffusion: laurate [e]<=>[c] | laurate [cytoplasm] → laurate [extracellular] | several | - | KLMA_20459 | -
diffusion: laurate [e]<=>[c] | laurate [cytoplasm] → laurate [extracellular] | several | - | KLMA_80367 | -
diffusion: laurate [e]<=>[c] | laurate [cytoplasm] → laurate [extracellular] | several | - | KLMA_50592 | -
diffusion: laurate [e]<=>[c] | laurate [cytoplasm] → laurate [extracellular] | several | - | KLMA_10712 | -
diffusion: laurate [e]<=>[c] | laurate [cytoplasm] → laurate [extracellular] | several | - | KLMA_50274 | -
active diffusion: myristate [c]=>[e] | ATP [cytoplasm] + H2O [cytoplasm] + myristate [cytoplasm] → H+ [cytoplasm] + ADP [cytoplasm] + phosphate [cytoplasm] + myristate [extracellular] | several | - | KLMA_20644 | -
diffusion: myristate [e]<=>[c] | myristate [extracellular] → myristate [cytoplasm] | several | - | KLMA_20691 | -
active diffusion: myristate [c]=>[e] | ATP [cytoplasm] + H2O [cytoplasm] + myristate [cytoplasm] → H+ [cytoplasm] + ADP [cytoplasm] + phosphate [cytoplasm] + myristate [extracellular] | several | - | KLMA_50118 | -
diffusion: myristate [e]<=>[c] | myristate [extracellular] → myristate [cytoplasm] | several | - | KLMA_20459 | -
active diffusion: myristate [c]=>[e] | ATP [cytoplasm] + H2O [cytoplasm] + myristate [cytoplasm] → H+ [cytoplasm] + ADP [cytoplasm] + phosphate [cytoplasm] + myristate [extracellular] | several | - | KLMA_70191 | -
diffusion: myristate [e]<=>[c] | myristate [extracellular] → myristate [cytoplasm] | several | - | KLMA_80367 | -
active diffusion: myristate [c]=>[e] | ATP [cytoplasm] + H2O [cytoplasm] + myristate [cytoplasm] → H+ [cytoplasm] + ADP [cytoplasm] + phosphate [cytoplasm] + myristate [extracellular] | several | - | KLMA_10710 | -
diffusion: myristate [e]<=>[c] | myristate [extracellular] → myristate [cytoplasm] | several | - | KLMA_50592 | -
active diffusion: myristate [c]=>[e] | ATP [cytoplasm] + H2O [cytoplasm] + myristate [cytoplasm] → H+ [cytoplasm] + ADP [cytoplasm] + phosphate [cytoplasm] + myristate [extracellular] | several | - | KLMA_50290 | -
diffusion: myristate [e]<=>[c] | myristate [extracellular] → myristate [cytoplasm] | several | - | KLMA_10712 | -
active diffusion: myristate [c]=>[m] | H2O [mitochondrion] + ATP [mitochondrion] + myristate [cytoplasm] → H+ [mitochondrion] + ADP [mitochondrion] + phosphate [mitochondrion] + myristate [mitochondrion] | several | - | KLMA_10257 | -
active diffusion: myristate [m]=>[c] | H2O [mitochondrion] + ATP [mitochondrion] + myristate [mitochondrion] → H+ [mitochondrion] + ADP [mitochondrion] + phosphate [mitochondrion] + myristate [cytoplasm] | several | - | KLMA_80322 | -
active diffusion: myristate [c]=>[m] | H2O [mitochondrion] + ATP [mitochondrion] + myristate [cytoplasm] → H+ [mitochondrion] + ADP [mitochondrion] + phosphate [mitochondrion] + myristate [mitochondrion] | several | - | KLMA_70251 | -
active diffusion: myristate [m]=>[c] | H2O [mitochondrion] + ATP [mitochondrion] + myristate [mitochondrion] → H+ [mitochondrion] + ADP [mitochondrion] + phosphate [mitochondrion] + myristate [cytoplasm] | several | - | KLMA_10811 | -
active diffusion: myristate [c]=>[m] | H2O [mitochondrion] + ATP [mitochondrion] + myristate [cytoplasm] → H+ [mitochondrion] + ADP [mitochondrion] + phosphate [mitochondrion] + myristate [mitochondrion] | several | - | KLMA_40573 | -
active diffusion: myristate [m]=>[c] | H2O [mitochondrion] + ATP [mitochondrion] + myristate [mitochondrion] → H+ [mitochondrion] + ADP [mitochondrion] + phosphate [mitochondrion] + myristate [cytoplasm] | several | - | KLMA_20093 | -
diffusion: myristate [c]=>[m] | myristate [cytoplasm] → myristate [mitochondrion] | several | - | KLMA_60104 | -
active diffusion: myristate [m]=>[c] | H2O [mitochondrion] + ATP [mitochondrion] + myristate [mitochondrion] → H+ [mitochondrion] + ADP [mitochondrion] + phosphate [mitochondrion] + myristate [cytoplasm] | several | - | KLMA_50087 | -
diffusion: myristate [e]<=>[c] | myristate [cytoplasm] → myristate [extracellular] | several | - | KLMA_20691 | -
diffusion: myristate [e]<=>[c] | myristate [extracellular] → myristate [cytoplasm] | several | - | KLMA_50274 | -
diffusion: myristate [e]<=>[c] | myristate [cytoplasm] → myristate [extracellular] | several | - | KLMA_20459 | -
diffusion: myristate [e]<=>[c] | myristate [cytoplasm] → myristate [extracellular] | several | - | KLMA_80367 | -
diffusion: myristate [e]<=>[c] | myristate [cytoplasm] → myristate [extracellular] | several | - | KLMA_50592 | -
diffusion: myristate [e]<=>[c] | myristate [cytoplasm] → myristate [extracellular] | several | - | KLMA_10712 | -
diffusion: myristate [e]<=>[c] | myristate [cytoplasm] → myristate [extracellular] | several | - | KLMA_50274 | -
diffusion: myristate [m]<=>[c] | myristate [cytoplasm] → myristate [mitochondrion] | several | - | KLMA_50482 | -
active diffusion: myristate [m]=>[c] | H2O [mitochondrion] + ATP [mitochondrion] + myristate [mitochondrion] → H+ [mitochondrion] + ADP [mitochondrion] + phosphate [mitochondrion] + myristate [cytoplasm] | several | - | KLMA_10353 | -
active diffusion: myristate [m]=>[c] | H2O [mitochondrion] + ATP [mitochondrion] + myristate [mitochondrion] → H+ [mitochondrion] + ADP [mitochondrion] + phosphate [mitochondrion] + myristate [cytoplasm] | several | - | KLMA_60294 | -
active diffusion: myristate [m]=>[c] | H2O [mitochondrion] + ATP [mitochondrion] + myristate [mitochondrion] → H+ [mitochondrion] + ADP [mitochondrion] + phosphate [mitochondrion] + myristate [cytoplasm] | several | - | KLMA_50195 | -
active diffusion: myristate [m]=>[c] | H2O [mitochondrion] + ATP [mitochondrion] + myristate [mitochondrion] → H+ [mitochondrion] + ADP [mitochondrion] + phosphate [mitochondrion] + myristate [cytoplasm] | several | - | KLMA_20731 | -
active diffusion: myristate [m]=>[c] | H2O [mitochondrion] + ATP [mitochondrion] + myristate [mitochondrion] → H+ [mitochondrion] + ADP [mitochondrion] + phosphate [mitochondrion] + myristate [cytoplasm] | several | - | KLMA_70202 | -
active diffusion: myristate [m]=>[c] | H2O [mitochondrion] + ATP [mitochondrion] + myristate [mitochondrion] → H+ [mitochondrion] + ADP [mitochondrion] + phosphate [mitochondrion] + myristate [cytoplasm] | several | - | KLMA_40309 | -
active diffusion: myristate [m]=>[c] | H2O [mitochondrion] + ATP [mitochondrion] + myristate [mitochondrion] → H+ [mitochondrion] + ADP [mitochondrion] + phosphate [mitochondrion] + myristate [cytoplasm] | several | - | KLMA_40459 | -
active diffusion: myristate [m]=>[c] | H2O [mitochondrion] + ATP [mitochondrion] + myristate [mitochondrion] → H+ [mitochondrion] + ADP [mitochondrion] + phosphate [mitochondrion] + myristate [cytoplasm] | several | - | KLMA_30456 | -
active diffusion: myristate [m]=>[c] | H2O [mitochondrion] + ATP [mitochondrion] + myristate [mitochondrion] → H+ [mitochondrion] + ADP [mitochondrion] + phosphate [mitochondrion] + myristate [cytoplasm] | several | - | KLMA_40511 | -
active diffusion: myristate [m]=>[c] | H2O [mitochondrion] + ATP [mitochondrion] + myristate [mitochondrion] → H+ [mitochondrion] + ADP [mitochondrion] + phosphate [mitochondrion] + myristate [cytoplasm] | several | - | KLMA_60198 | -
active diffusion: myristate [m]=>[c] | H2O [mitochondrion] + ATP [mitochondrion] + myristate [mitochondrion] → H+ [mitochondrion] + ADP [mitochondrion] + phosphate [mitochondrion] + myristate [cytoplasm] | several | - | KLMA_70295 | -
active diffusion: myristate [m]=>[c] | H2O [mitochondrion] + ATP [mitochondrion] + myristate [mitochondrion] → H+ [mitochondrion] + ADP [mitochondrion] + phosphate [mitochondrion] + myristate [cytoplasm] | several | - | KLMA_20626 | -
active diffusion: myristate [m]=>[c] | H2O [mitochondrion] + ATP [mitochondrion] + myristate [mitochondrion] → H+ [mitochondrion] + ADP [mitochondrion] + phosphate [mitochondrion] + myristate [cytoplasm] | several | - | KLMA_80337 | -
active diffusion: myristate [m]=>[c] | H2O [mitochondrion] + ATP [mitochondrion] + myristate [mitochondrion] → H+ [mitochondrion] + ADP [mitochondrion] + phosphate [mitochondrion] + myristate [cytoplasm] | several | - | KLMA_50550 | -
active diffusion: myristate [m]=>[c] | H2O [mitochondrion] + ATP [mitochondrion] + myristate [mitochondrion] → H+ [mitochondrion] + ADP [mitochondrion] + phosphate [mitochondrion] + myristate [cytoplasm] | several | - | KLMA_20424 | -
diffusion: myristate [m]<=>[c] | myristate [mitochondrion] → myristate [cytoplasm] | several | - | KLMA_50482 | -
diffusion: myristate [m]=>[c] | myristate [mitochondrion] → myristate [cytoplasm] | several | - | KLMA_20433 | -
active diffusion: nicotinate [c]=>[e] | ATP [cytoplasm] + H2O [cytoplasm] + nicotinate [cytoplasm] → H+ [cytoplasm] + ADP [cytoplasm] + phosphate [cytoplasm] + nicotinate [extracellular] | several | - | KLMA_20471 | -
active diffusion: nicotinate [e]=>[c] | ATP [cytoplasm] + H2O [cytoplasm] + nicotinate [extracellular] → H+ [cytoplasm] + ADP [cytoplasm] + phosphate [cytoplasm] + nicotinate [cytoplasm] | several | - | KLMA_10655 | -
active diffusion: nicotinate [c]=>[e] | ATP [cytoplasm] + H2O [cytoplasm] + nicotinate [cytoplasm] → H+ [cytoplasm] + ADP [cytoplasm] + phosphate [cytoplasm] + nicotinate [extracellular] | several | - | KLMA_10655 | -
active diffusion: nicotinate [e]=>[c] | ATP [cytoplasm] + H2O [cytoplasm] + nicotinate [extracellular] → H+ [cytoplasm] + ADP [cytoplasm] + phosphate [cytoplasm] + nicotinate [cytoplasm] | several | - | KLMA_40244 | -
active diffusion: nicotinate [c]=>[e] | ATP [cytoplasm] + H2O [cytoplasm] + nicotinate [cytoplasm] → H+ [cytoplasm] + ADP [cytoplasm] + phosphate [cytoplasm] + nicotinate [extracellular] | several | - | KLMA_40244 | -
active diffusion: nicotinate [e]=>[c] | ATP [cytoplasm] + H2O [cytoplasm] + nicotinate [extracellular] → H+ [cytoplasm] + ADP [cytoplasm] + phosphate [cytoplasm] + nicotinate [cytoplasm] | several | - | KLMA_40245 | -
active diffusion: nicotinate [c]=>[e] | ATP [cytoplasm] + H2O [cytoplasm] + nicotinate [cytoplasm] → H+ [cytoplasm] + ADP [cytoplasm] + phosphate [cytoplasm] + nicotinate [extracellular] | several | - | KLMA_40245 | -
active diffusion: nicotinate [e]=>[c] | ATP [cytoplasm] + H2O [cytoplasm] + nicotinate [extracellular] → H+ [cytoplasm] + ADP [cytoplasm] + phosphate [cytoplasm] + nicotinate [cytoplasm] | several | - | KLMA_10653 | -
active diffusion: nicotinate [c]=>[e] | ATP [cytoplasm] + H2O [cytoplasm] + nicotinate [cytoplasm] → H+ [cytoplasm] + ADP [cytoplasm] + phosphate [cytoplasm] + nicotinate [extracellular] | several | - | KLMA_10653 | -
antiport: H+ vs nicotinate [e]<=>[c] | H+ [extracellular] + nicotinate [extracellular] → H+ [cytoplasm] + nicotinate [cytoplasm] | several | - | KLMA_20284 | -
antiport: H+ vs nicotinate [e]<=>[c] | H+ [cytoplasm] + nicotinate [cytoplasm] → H+ [extracellular] + nicotinate [extracellular] | several | - | KLMA_20284 | -
antiport: H+ vs nicotinate [e]<=>[c] | H+ [extracellular] + nicotinate [extracellular] → H+ [cytoplasm] + nicotinate [cytoplasm] | several | - | KLMA_30001 | -
antiport: H+ vs nicotinate [e]<=>[c] | H+ [cytoplasm] + nicotinate [cytoplasm] → H+ [extracellular] + nicotinate [extracellular] | several | - | KLMA_30001 | -
antiport: H+ vs nicotinate [e]<=>[c] | H+ [extracellular] + nicotinate [extracellular] → H+ [cytoplasm] + nicotinate [cytoplasm] | several | - | KLMA_30601 | -
antiport: H+ vs nicotinate [e]<=>[c] | H+ [cytoplasm] + nicotinate [cytoplasm] → H+ [extracellular] + nicotinate [extracellular] | several | - | KLMA_30601 | -
antiport: H+ vs nicotinate [e]<=>[c] | H+ [extracellular] + nicotinate [extracellular] → H+ [cytoplasm] + nicotinate [cytoplasm] | several | - | KLMA_30672 | -
antiport: H+ vs nicotinate [e]<=>[c] | H+ [cytoplasm] + nicotinate [cytoplasm] → H+ [extracellular] + nicotinate [extracellular] | several | - | KLMA_30672 | -
antiport: H+ vs nicotinate [e]<=>[c] | H+ [extracellular] + nicotinate [extracellular] → H+ [cytoplasm] + nicotinate [cytoplasm] | several | - | KLMA_40006 | -
antiport: H+ vs nicotinate [e]<=>[c] | H+ [cytoplasm] + nicotinate [cytoplasm] → H+ [extracellular] + nicotinate [extracellular] | several | - | KLMA_40006 | -
antiport: H+ vs nicotinate [e]<=>[c] | H+ [extracellular] + nicotinate [extracellular] → H+ [cytoplasm] + nicotinate [cytoplasm] | several | - | KLMA_50001 | -
antiport: H+ vs nicotinate [e]<=>[c] | H+ [cytoplasm] + nicotinate [cytoplasm] → H+ [extracellular] + nicotinate [extracellular] | several | - | KLMA_50001 | -
antiport: H+ vs nicotinate [e]<=>[c] | H+ [extracellular] + nicotinate [extracellular] → H+ [cytoplasm] + nicotinate [cytoplasm] | several | - | KLMA_50121 | -
antiport: H+ vs nicotinate [e]<=>[c] | H+ [cytoplasm] + nicotinate [cytoplasm] → H+ [extracellular] + nicotinate [extracellular] | several | - | KLMA_50121 | -
antiport: H+ vs nicotinate [e]<=>[c] | H+ [extracellular] + nicotinate [extracellular] → H+ [cytoplasm] + nicotinate [cytoplasm] | several | - | KLMA_60558 | -
antiport: H+ vs nicotinate [e]<=>[c] | H+ [cytoplasm] + nicotinate [cytoplasm] → H+ [extracellular] + nicotinate [extracellular] | several | - | KLMA_60558 | -
antiport: H+ vs nicotinate [e]<=>[c] | H+ [extracellular] + nicotinate [extracellular] → H+ [cytoplasm] + nicotinate [cytoplasm] | several | - | KLMA_70001 | -
antiport: H+ vs nicotinate [e]<=>[c] | H+ [cytoplasm] + nicotinate [cytoplasm] → H+ [extracellular] + nicotinate [extracellular] | several | - | KLMA_70001 | -
antiport: H+ vs nicotinate [e]<=>[c] | H+ [extracellular] + nicotinate [extracellular] → H+ [cytoplasm] + nicotinate [cytoplasm] | several | - | KLMA_50233 | -
antiport: H+ vs nicotinate [e]<=>[c] | H+ [cytoplasm] + nicotinate [cytoplasm] → H+ [extracellular] + nicotinate [extracellular] | several | - | KLMA_50233 | -
antiport: H+ vs nicotinate [e]<=>[c] | H+ [extracellular] + nicotinate [extracellular] → H+ [cytoplasm] + nicotinate [cytoplasm] | several | - | KLMA_80174 | -
antiport: H+ vs nicotinate [e]<=>[c] | H+ [cytoplasm] + nicotinate [cytoplasm] → H+ [extracellular] + nicotinate [extracellular] | several | - | KLMA_80174 | -
antiport: H+ vs nicotinate [e]<=>[c] | H+ [extracellular] + nicotinate [extracellular] → H+ [cytoplasm] + nicotinate [cytoplasm] | several | - | KLMA_50332 | -
antiport: H+ vs nicotinate [e]<=>[c] | H+ [cytoplasm] + nicotinate [cytoplasm] → H+ [extracellular] + nicotinate [extracellular] | several | - | KLMA_50332 | -
antiport: H+ vs nicotinate [e]<=>[c] | H+ [extracellular] + nicotinate [extracellular] → H+ [cytoplasm] + nicotinate [cytoplasm] | several | - | KLMA_80074 | -
antiport: H+ vs nicotinate [e]<=>[c] | H+ [cytoplasm] + nicotinate [cytoplasm] → H+ [extracellular] + nicotinate [extracellular] | several | - | KLMA_80074 | -
antiport: H+ vs nicotinate [e]<=>[c] | H+ [extracellular] + nicotinate [extracellular] → H+ [cytoplasm] + nicotinate [cytoplasm] | several | - | KLMA_10475 | -
antiport: H+ vs nicotinate [e]<=>[c] | H+ [cytoplasm] + nicotinate [cytoplasm] → H+ [extracellular] + nicotinate [extracellular] | several | - | KLMA_10475 | -
antiport: H+ vs nicotinate [e]<=>[c] | H+ [extracellular] + nicotinate [extracellular] → H+ [cytoplasm] + nicotinate [cytoplasm] | several | - | KLMA_40096 | -
antiport: H+ vs nicotinate [e]<=>[c] | H+ [cytoplasm] + nicotinate [cytoplasm] → H+ [extracellular] + nicotinate [extracellular] | several | - | KLMA_40096 | -
antiport: H+ vs nicotinate [e]<=>[c] | H+ [extracellular] + nicotinate [extracellular] → H+ [cytoplasm] + nicotinate [cytoplasm] | several | - | KLMA_20544 | -
antiport: H+ vs nicotinate [e]<=>[c] | H+ [cytoplasm] + nicotinate [cytoplasm] → H+ [extracellular] + nicotinate [extracellular] | several | - | KLMA_20544 | -
antiport: H+ vs nicotinate [e]<=>[c] | H+ [extracellular] + nicotinate [extracellular] → H+ [cytoplasm] + nicotinate [cytoplasm] | several | - | KLMA_20151 | -
antiport: H+ vs nicotinate [e]<=>[c] | H+ [cytoplasm] + nicotinate [cytoplasm] → H+ [extracellular] + nicotinate [extracellular] | several | - | KLMA_20151 | -
antiport: H+ vs nicotinate [e]<=>[c] | H+ [extracellular] + nicotinate [extracellular] → H+ [cytoplasm] + nicotinate [cytoplasm] | several | - | KLMA_10831 | -
antiport: H+ vs nicotinate [e]<=>[c] | H+ [cytoplasm] + nicotinate [cytoplasm] → H+ [extracellular] + nicotinate [extracellular] | several | - | KLMA_10831 | -
antiport: H+ vs nicotinate [e]<=>[c] | H+ [extracellular] + nicotinate [extracellular] → H+ [cytoplasm] + nicotinate [cytoplasm] | several | - | KLMA_40019 | -
antiport: H+ vs nicotinate [e]<=>[c] | H+ [cytoplasm] + nicotinate [cytoplasm] → H+ [extracellular] + nicotinate [extracellular] | several | - | KLMA_40019 | -
antiport: H+ vs nicotinate [e]<=>[c] | H+ [extracellular] + nicotinate [extracellular] → H+ [cytoplasm] + nicotinate [cytoplasm] | several | - | KLMA_40084 | -
antiport: H+ vs nicotinate [e]<=>[c] | H+ [cytoplasm] + nicotinate [cytoplasm] → H+ [extracellular] + nicotinate [extracellular] | several | - | KLMA_40084 | -
antiport: H+ vs nicotinate [e]<=>[c] | H+ [extracellular] + nicotinate [extracellular] → H+ [cytoplasm] + nicotinate [cytoplasm] | several | - | KLMA_50139 | -
antiport: H+ vs nicotinate [e]<=>[c] | H+ [cytoplasm] + nicotinate [cytoplasm] → H+ [extracellular] + nicotinate [extracellular] | several | - | KLMA_50139 | -
antiport: H+ vs nicotinate [e]<=>[c] | H+ [extracellular] + nicotinate [extracellular] → H+ [cytoplasm] + nicotinate [cytoplasm] | several | - | KLMA_10635 | -
antiport: H+ vs nicotinate [e]<=>[c] | H+ [cytoplasm] + nicotinate [cytoplasm] → H+ [extracellular] + nicotinate [extracellular] | several | - | KLMA_10635 | -
antiport: H+ vs nicotinate [e]<=>[c] | H+ [extracellular] + nicotinate [extracellular] → H+ [cytoplasm] + nicotinate [cytoplasm] | several | - | KLMA_60414 | -
antiport: H+ vs nicotinate [e]<=>[c] | H+ [cytoplasm] + nicotinate [cytoplasm] → H+ [extracellular] + nicotinate [extracellular] | several | - | KLMA_60414 | -
antiport: H+ vs nicotinate [e]<=>[c] | H+ [extracellular] + nicotinate [extracellular] → H+ [cytoplasm] + nicotinate [cytoplasm] | several | - | KLMA_10789 | -
antiport: H+ vs nicotinate [e]<=>[c] | H+ [cytoplasm] + nicotinate [cytoplasm] → H+ [extracellular] + nicotinate [extracellular] | several | - | KLMA_10789 | -
antiport: H+ vs nicotinate [e]<=>[c] | H+ [extracellular] + nicotinate [extracellular] → H+ [cytoplasm] + nicotinate [cytoplasm] | several | - | KLMA_10370 | -
antiport: H+ vs nicotinate [e]<=>[c] | H+ [cytoplasm] + nicotinate [cytoplasm] → H+ [extracellular] + nicotinate [extracellular] | several | - | KLMA_10370 | -
antiport: H+ vs nicotinate [e]<=>[c] | H+ [extracellular] + nicotinate [extracellular] → H+ [cytoplasm] + nicotinate [cytoplasm] | several | - | KLMA_20826 | -
antiport: H+ vs nicotinate [e]<=>[c] | H+ [cytoplasm] + nicotinate [cytoplasm] → H+ [extracellular] + nicotinate [extracellular] | several | - | KLMA_20826 | -
antiport: H+ vs nicotinate [e]<=>[c] | H+ [extracellular] + nicotinate [extracellular] → H+ [cytoplasm] + nicotinate [cytoplasm] | several | - | KLMA_80071 | -
antiport: H+ vs nicotinate [e]<=>[c] | H+ [cytoplasm] + nicotinate [cytoplasm] → H+ [extracellular] + nicotinate [extracellular] | several | - | KLMA_80071 | -
antiport: H+ vs nicotinate [e]<=>[c] | H+ [extracellular] + nicotinate [extracellular] → H+ [cytoplasm] + nicotinate [cytoplasm] | several | - | KLMA_20258 | -
antiport: H+ vs nicotinate [e]<=>[c] | H+ [cytoplasm] + nicotinate [cytoplasm] → H+ [extracellular] + nicotinate [extracellular] | several | - | KLMA_20258 | -
antiport: H+ vs nicotinate [e]<=>[c] | H+ [extracellular] + nicotinate [extracellular] → H+ [cytoplasm] + nicotinate [cytoplasm] | several | - | KLMA_10009 | -
antiport: H+ vs nicotinate [e]<=>[c] | H+ [cytoplasm] + nicotinate [cytoplasm] → H+ [extracellular] + nicotinate [extracellular] | several | - | KLMA_10009 | -
active diffusion: nitric oxide [c]=>[e] | ATP [cytoplasm] + H2O [cytoplasm] + nitric oxide [cytoplasm] → H+ [cytoplasm] + ADP [cytoplasm] + phosphate [cytoplasm] + nitric oxide [extracellular] | several | - | KLMA_20471 | -